inosine-5'-phosphate biosynthesis III in an organism or community that the file does not name
Subsystem of Generated by homology with MetaCyc database (JunGeng/Microbiota-D3), a genome-scale metabolic model of an organism or community that the file does not name. It holds 3 reactions and 3 genes.

reaction | equation | compartment | EC | gene rule | PMID
inosine monophosphate cyclohydrolase;IMP cyclohydrolase | IMP + H2O <=> 5-formamido-1-(5-phospho-D-ribosyl)-imidazole-4-carboxamide | system | 3.5.4.10 | WP_008119810.1 | -
phosphoribosylaminoimidazole-succinocarboxamide synthase;phosphoribosylamidoimidazole-succinocarboxamide synthetase | ATP + L-aspartate + 5-amino-1-(5-phospho-D-ribosyl)imidazole-4-carboxylate => ADP + 5'-phosphoribosyl-4-(N-succinocarboxamide)-5-aminoimidazole + H+ + phosphate | system | 6.3.2.6 | WP_008118681.1 | -
adenylosuccinate lyase;SAICAR lyase;5'-phosphoribosyl-4-(N-succinocarboxamide)-5-aminoimidazole lyase | 5'-phosphoribosyl-4-(N-succinocarboxamide)-5-aminoimidazole <=> 5-amino-1-(5-phospho-D-ribosyl)imidazole-4-carboxamide + fumarate | system | 4.3.2.2 | WP_008119769.1 | -

Genes: WP_008119810.1, WP_008119769.1, WP_008118681.1